A KEGG organism pathway
Organism: Treponema paraluiscuniculi L2 (Prokaryotes > Bacteria > Spirochaetota > Treponema)
Derived from the reference map by orthology, which does not show that the pathway is active here.
Only part of this genome's gene assignments is listed here.

[Reaction sequence 1 (genes listed for only part of it)]
Step 1: D-Glyceraldehyde 3-phosphate + Pyruvate <=> 1-Deoxy-D-xylulose 5-phosphate. Pyruvate + D-Glyceraldehyde 3-phosphate <=> 1-Deoxy-D-xylulose 5-phosphate + CO2 (R05636, EC 2.2.1.7). Catalysed by 1-deoxy-D-xylulose-5-phosphate synthase: dxs (TPLL2_0824).
Step 2: 1-Deoxy-D-xylulose 5-phosphate => 2-C-Methyl-D-erythritol 4-phosphate. 2-C-Methyl-D-erythritol 4-phosphate + NADP+ <=> 1-Deoxy-D-xylulose 5-phosphate + NADPH + H+ (R05688, EC 1.1.1.267). Catalysed by 1-deoxy-D-xylulose-5-phosphate reductoisomerase: dxr (TPLL2_0601).
Step 3: 2-C-Methyl-D-erythritol 4-phosphate => 4-(Cytidine 5'-diphospho)-2-C-methyl-D-erythritol. 2-C-Methyl-D-erythritol 4-phosphate + CTP <=> 4-(Cytidine 5'-diphospho)-2-C-methyl-D-erythritol + Diphosphate (R05633, EC 2.7.7.60). Catalysed by 2-C-methyl-D-erythritol 4-phosphate cytidylyltransferase / 2-C-methyl-D-erythritol 2,4-cyclodiphosphate synthase: ispDF (TPLL2_0512).
Step 4: 4-(Cytidine 5'-diphospho)-2-C-methyl-D-erythritol => 2-Phospho-4-(cytidine 5'-diphospho)-2-C-methyl-D-erythritol. 4-(Cytidine 5'-diphospho)-2-C-methyl-D-erythritol + ATP <=> 2-Phospho-4-(cytidine 5'-diphospho)-2-C-methyl-D-erythritol + ADP (R05634, EC 2.7.1.148). Catalysed by 4-diphosphocytidyl-2-C-methyl-D-erythritol kinase: ispE (TPLL2_0371).
Step 5: 2-Phospho-4-(cytidine 5'-diphospho)-2-C-methyl-D-erythritol => 2-C-Methyl-D-erythritol 2,4-cyclodiphosphate. 2-Phospho-4-(cytidine 5'-diphospho)-2-C-methyl-D-erythritol <=> 2-C-Methyl-D-erythritol 2,4-cyclodiphosphate + CMP (R05637, EC 4.6.1.12). Catalysed by 2-C-methyl-D-erythritol 4-phosphate cytidylyltransferase / 2-C-methyl-D-erythritol 2,4-cyclodiphosphate synthase: ispDF.
Step 6: 2-C-Methyl-D-erythritol 2,4-cyclodiphosphate => 1-Hydroxy-2-methyl-2-butenyl 4-diphosphate. 2-C-Methyl-D-erythritol 2,4-cyclodiphosphate + 2 Reduced ferredoxin <=> 1-Hydroxy-2-methyl-2-butenyl 4-diphosphate + H2O + 2 Oxidized ferredoxin (R08689, EC 1.17.7.1). Catalysed by (E)-4-hydroxy-3-methylbut-2-enyl-diphosphate synthase: ispG (TPLL2_0446). Alternatively: 1-Hydroxy-2-methyl-2-butenyl 4-diphosphate + H2O + Oxidized flavodoxin <=> 2-C-Methyl-D-erythritol 2,4-cyclodiphosphate + Reduced flavodoxin (R10859, EC 1.17.7.3). Catalysed by (E)-4-hydroxy-3-methylbut-2-enyl-diphosphate synthase: ispG.
Step 7: 1-Hydroxy-2-methyl-2-butenyl 4-diphosphate => Isopentenyl diphosphate. 1-Hydroxy-2-methyl-2-butenyl 4-diphosphate + 2 Reduced ferredoxin + 2 H+ <=> Isopentenyl diphosphate + 2 Oxidized ferredoxin + H2O (R05884, EC 1.17.7.4). Catalysed by 4-hydroxy-3-methylbut-2-en-1-yl diphosphate reductase: ispH (TPLL2_0547).
Step 8: Isopentenyl diphosphate <=> Dimethylallyl diphosphate. Reaction R01123.

[Further reactions]
1-Hydroxy-2-methyl-2-butenyl 4-diphosphate => Dimethylallyl diphosphate. Dimethylallyl diphosphate + 2 Oxidized ferredoxin + H2O <=> 1-Hydroxy-2-methyl-2-butenyl 4-diphosphate + 2 Reduced ferredoxin + 2 H+ (R08210, EC 1.17.7.4). Catalysed by 4-hydroxy-3-methylbut-2-en-1-yl diphosphate reductase: ispH.
trans,trans-Farnesyl diphosphate => di-trans,poly-cis-Undecaprenyl diphosphate. trans,trans-Farnesyl diphosphate + 8 Isopentenyl diphosphate <=> di-trans,poly-cis-Undecaprenyl diphosphate + 8 Diphosphate (R06447, EC 2.5.1.31). Catalysed by undecaprenyl diphosphate synthase: uppS (TPLL2_0603).
trans,trans-Farnesyl diphosphate => all-trans-Octaprenyl diphosphate. trans,trans-Farnesyl diphosphate + 5 Isopentenyl diphosphate <=> all-trans-Octaprenyl diphosphate + 5 Diphosphate (R09248, EC 2.5.1.90). Catalysed by octaprenyl-diphosphate synthase: TPLL2_0683.

This pathway is Terpenoid backbone biosynthesis - Treponema paraluiscuniculi L2.
KEGG pathway tpaa00900
Class: Metabolism > Metabolism of terpenoids and polyketides
